KBase model GCF_002240355.1: Glycerophospholipid metabolism
Organism: Prauserella marina
83 reactions and 22 genes.
The model file names no subsystems; reactions are grouped by the subsystem or pathway that their identifiers have in BiGG, VMH, KEGG or MetaCyc, so a group may be only a fragment of its pathway.

1. Lysophospholipase L1 (2-acylglycerophosphoethanolamine, n-C16:1) (periplasm), EC 3.1.1.5
   H2O + 1-Acyl-sn-glycero-3-phosphoethanolamine hexadec-9-enoyl ⇌ H+ + Glycerophosphoethanolamine + hexadecenoate  (cytosol)
   Genes: BAY61_RS06270

2. Lysophospholipase L2 (2-acylglycerophosphoethanolamine, n-C12:0), EC 3.1.1.5
   H2O + 2-Acyl-sn-glycero-3-phosphoethanolamine dodecanoyl ⇌ H+ + Glycerophosphoethanolamine + ddca  (cytosol)
   Genes: BAY61_RS06270

3. Lysophospholipase L1 (2-acylglycerophosphoethanolamine, n-C18:1) (periplasm), EC 3.1.1.5
   H2O + L-2-Lysophosphatidylethanolamine ⇌ H+ + Glycerophosphoethanolamine + octadecenoate  (cytosol)
   Genes: BAY61_RS06270

4. Lysophospholipase L2 (2-acylglycerophosphoethanolamine, n-C16:0), EC 3.1.1.5
   H2O + 2-Acyl-sn-glycero-3-phosphoethanolamine (n-C16:0) ⇌ H+ + Palmitate + Glycerophosphoethanolamine  (cytosol)
   Genes: BAY61_RS06270

5. Lysophospholipase L1 (2-acylglycerophosphotidate, n-C16:0) (periplasm), EC 3.1.1.5
   H2O + 1-hexadecanoyl-sn-glycerol 3-phosphate ⇌ 2 H+ + Glycerol-3-phosphate + Palmitate  (cytosol)
   Genes: BAY61_RS06270

6. Lysophospholipase L2 (2-acylglycerophosphotidate, n-C12:0), EC 3.1.1.5
   H2O + 2-dodecanoyl-sn-glycerol 3-phosphate ⇌ 2 H+ + Glycerol-3-phosphate + ddca  (cytosol)
   Genes: BAY61_RS06270

7. Lysophospholipase L1 (2-acylglycerophosphotidate, n-C12:0) (periplasm), EC 3.1.1.5
   H2O + 1-dodecanoyl-sn-glycerol 3-phosphate ⇌ H+ + Glycerol-3-phosphate + ddca  (cytosol)
   Genes: BAY61_RS06270

8. Lysophospholipase L2 (2-acylglycerophosphotidate, n-C18:1), EC 3.1.1.5
   H2O + 2-octadec-11-enoyl-sn-glycerol 3-phosphate ⇌ 2 H+ + Glycerol-3-phosphate + octadecenoate  (cytosol)
   Genes: BAY61_RS06270

9. Lysophospholipase L1 (2-acylglycerophosphotidate, n-C18:1) (periplasm), EC 3.1.1.5
   H2O + 1-octadec-11-enoyl-sn-glycerol 3-phosphate ⇌ 2 H+ + Glycerol-3-phosphate + octadecenoate  (cytosol)
   Genes: BAY61_RS06270

10. sn-Glycerol-3-phosphate:NADP+ 2-oxidoreductase, EC 1.1.1.94
   NADP + Glycerol-3-phosphate ⇌ NADPH + H+ + Glycerone-phosphate  (cytosol)
   Genes: BAY61_RS06465

11. sn-Glycerol-3-phosphate:NAD+ 2-oxidoreductase, EC 1.1.1.8, 1.1.1.94
   NAD + Glycerol-3-phosphate ⇌ NADH + H+ + Glycerone-phosphate  (cytosol)
   Genes: BAY61_RS06465

12. Phosphatidylglycerol synthase (n-C16:0), EC 2.7.8.5
   Glycerol-3-phosphate + CDP-1,2-dihexadecanoylglycerol ⇌ CMP + Phosphatidylglycerophosphate dihexadecanoyl  (cytosol)
   Genes: BAY61_RS20545 and BAY61_RS10630 and BAY61_RS17345

13. Phosphatidylglycerol synthase (n-C18:1), EC 2.7.8.5
   Glycerol-3-phosphate + CDP-1,2-dioctadec-11-enoylglycerol ⇌ CMP + Phosphatidylglycerophosphate dioctadec-11-enoyl  (cytosol)
   Genes: BAY61_RS20545 and BAY61_RS10630 and BAY61_RS17345

14. Lysophospholipase L2 (2-acylglycerophosphotidate, n-C18:0), EC 3.1.1.5
   H2O + 2-octadecanoyl-sn-glycerol 3-phosphate ⇌ 2 H+ + Glycerol-3-phosphate + ocdca  (cytosol)
   Genes: BAY61_RS06270

15. Lysophospholipase L1 (2-acylglycerophosphotidate, n-C18:0) (periplasm), EC 3.1.1.5
   H2O + 1-octadecanoyl-sn-glycerol 3-phosphate ⇌ H+ + Glycerol-3-phosphate + ocdca  (cytosol)
   Genes: BAY61_RS06270

16. Lysophospholipase L2 (2-acylglycerophosphotidate, n-C16:1), EC 3.1.1.5
   H2O + 2-hexadec-9-enoyl-sn-glycerol 3-phosphate ⇌ 2 H+ + Glycerol-3-phosphate + hexadecenoate  (cytosol)
   Genes: BAY61_RS06270

17. Phosphatidylglycerol synthase (n-C18:0), EC 2.7.8.5
   Glycerol-3-phosphate + CDP-1,2-dioctadecanoylglycerol ⇌ CMP + Phosphatidylglycerophosphate dioctadecanoyl  (cytosol)
   Genes: BAY61_RS17345 and BAY61_RS20545 and BAY61_RS10630

18. phosphatidylglycerol phosphate phosphatase (n-C18:0), EC 3.1.3.27
   H2O + Phosphatidylglycerophosphate dioctadecanoyl → Phosphate + H+ + Phosphatidylglycerol dioctadecanoyl  (cytosol)

19. Lysophospholipase L2 (2-acylglycerophosphotidate, n-C16:0), EC 3.1.1.5
   H2O + 2-hexadecanoyl-sn-glycerol 3-phosphate ⇌ 2 H+ + Glycerol-3-phosphate + Palmitate  (cytosol)
   Genes: BAY61_RS06270

20. Phosphatidylglycerol synthase (n-C14:1), EC 2.7.8.5
   Glycerol-3-phosphate + CDP-1,2-ditetradec-7-enoylglycerol ⇌ CMP + Phosphatidylglycerophosphate ditetradec-7-enoyl  (cytosol)
   Genes: BAY61_RS20545 and BAY61_RS10630 and BAY61_RS17345

21. Lysophospholipase L2 (2-acylglycerophosphotidate, n-C14:0), EC 3.1.1.5
   H2O + 2-tetradecanoyl-sn-glycerol 3-phosphate ⇌ 2 H+ + Glycerol-3-phosphate + Myristic acid  (cytosol)
   Genes: BAY61_RS06270

22. Phosphatidylglycerol synthase (n-C14:0), EC 2.7.8.5
   Glycerol-3-phosphate + CDP-1,2-ditetradecanoylglycerol ⇌ CMP + Phosphatidylglycerophosphate ditetradecanoyl  (cytosol)
   Genes: BAY61_RS17345 and BAY61_RS20545 and BAY61_RS10630

23. Lysophospholipase L1 (2-acylglycerophosphotidate, n-C16:1) (periplasm), EC 3.1.1.5
   H2O + 1-hexadec-9-enoyl-sn-glycerol 3-phosphate ⇌ 2 H+ + Glycerol-3-phosphate + hexadecenoate  (cytosol)
   Genes: BAY61_RS06270

24. Lysophospholipase L1 (2-acylglycerophosphotidate, n-C14:0) (periplasm), EC 3.1.1.5
   H2O + 1-tetradecanoyl-sn-glycerol 3-phosphate ⇌ H+ + Glycerol-3-phosphate + Myristic acid  (cytosol)
   Genes: BAY61_RS06270

25. Phosphatidylglycerol synthase (n-C12:0), EC 2.7.8.5
   Glycerol-3-phosphate + CDP-1,2-didodecanoylglycerol ⇌ CMP + Phosphatidylglycerophosphate didodecanoyl  (cytosol)
   Genes: BAY61_RS17345 and BAY61_RS20545 and BAY61_RS10630

26. Phosphatidylglycerol synthase (n-C16:1), EC 2.7.8.5
   Glycerol-3-phosphate + CDP-1,2-dihexadec-9-enoylglycerol ⇌ CMP + Phosphatidylglycerophosphate dihexadec-9-enoyl  (cytosol)
   Genes: BAY61_RS20545 and BAY61_RS10630 and BAY61_RS17345

27. Lysophospholipase L2 (2-acylglycerophosphoethanolamine, n-C14:0), EC 3.1.1.5
   H2O + 2-Acyl-sn-glycero-3-phosphoethanolamine tetradecanoyl ⇌ H+ + Glycerophosphoethanolamine + Myristic acid  (cytosol)
   Genes: BAY61_RS06270

28. Lysophospholipase L2 (2-acylglycerophosphoethanolamine, n-C18:1), EC 3.1.1.5
   H2O + 2-Acyl-sn-glycero-3-phosphoethanolamine octadec-11-enoyl ⇌ H+ + Glycerophosphoethanolamine + octadecenoate  (cytosol)
   Genes: BAY61_RS06270

29. Lysophospholipase L2 (2-acylglycerophosphoethanolamine, n-C18:0), EC 3.1.1.5
   H2O + 2-Acyl-sn-glycero-3-phosphoethanolamine (n-C18:0) ⇌ H+ + Glycerophosphoethanolamine + ocdca  (cytosol)
   Genes: BAY61_RS06270

30. Lysophospholipase L1 (2-acylglycerophosphoethanolamine, n-C14:0) (periplasm), EC 3.1.1.5
   H2O + 1-Acyl-sn-glycero-3-phosphoethanolamine tetradecanoyl ⇌ H+ + Glycerophosphoethanolamine + Myristic acid  (cytosol)
   Genes: BAY61_RS06270

31. Lysophospholipase L1 (2-acylglycerophosphoethanolamine, n-C12:0) (periplasm), EC 3.1.1.5
   H2O + 1-Acyl-sn-glycero-3-phosphoethanolamine dodecanoyl ⇌ H+ + Glycerophosphoethanolamine + ddca  (cytosol)
   Genes: BAY61_RS06270

32. sn-Glycero-3-phosphoethanolamine glycerophosphohydrolase, EC 3.1.4.2, 3.1.4.46
   H2O + Glycerophosphoethanolamine → H+ + Glycerol-3-phosphate + Aminoethanol  (cytosol)
   Genes: BAY61_RS15765 and BAY61_RS28550 and BAY61_RS22685 and BAY61_RS31445 and BAY61_RS05670 and BAY61_RS30880

33. Lysophospholipase L1 (2-acylglycerophosphoethanolamine, n-C16:0) (periplasm), EC 3.1.1.5
   H2O + 1-Acyl-sn-glycero-3-phosphoethanolamine hexadecanoyl ⇌ H+ + Palmitate + Glycerophosphoethanolamine  (cytosol)
   Genes: BAY61_RS06270

34. Lysophospholipase L1 (2-acylglycerophosphoglycerol, n-C16:0) (periplasm), EC 3.1.1.5
   H2O + 1-Acyl-sn-glycero-3-phosphoglycerol hexadecanoyl ⇌ H+ + Palmitate + Glycerophosphoglycerol  (cytosol)
   Genes: BAY61_RS06270

35. Lysophospholipase L2 (2-acylglycerophosphoglycerol, n-C16:0), EC 3.1.1.5
   H2O + 2-Acyl-sn-glycero-3-phosphoglycerol hexadecanoyl ⇌ H+ + Palmitate + Glycerophosphoglycerol  (cytosol)
   Genes: BAY61_RS06270

36. Glycerophosphodiester phosphodiesterase (Glycerophosphoglycerol), EC 3.1.4.46
   H2O + Glycerophosphoglycerol → H+ + Glycerol-3-phosphate + Glycerol  (cytosol)
   Genes: BAY61_RS15765 and BAY61_RS28550 and BAY61_RS22685 and BAY61_RS31445 and BAY61_RS05670 and BAY61_RS30880

37. Lysophospholipase L1 (2-acylglycerophosphoglycerol, n-C16:1) (periplasm), EC 3.1.1.5
   H2O + 1-Acyl-sn-glycero-3-phosphoglycerol hexadec-9-enoyl ⇌ H+ + Glycerophosphoglycerol + hexadecenoate  (cytosol)
   Genes: BAY61_RS06270

38. Lysophospholipase L2 (2-acylglycerophosphoglycerol, n-C12:0), EC 3.1.1.5
   H2O + 2-Acyl-sn-glycero-3-phosphoglycerol dodecanoyl ⇌ H+ + ddca + Glycerophosphoglycerol  (cytosol)
   Genes: BAY61_RS06270

39. Lysophospholipase L1 (2-acylglycerophosphoglycerol, n-C12:0) (periplasm), EC 3.1.1.5
   H2O + 1-Acyl-sn-glycero-3-phosphoglycerol dodecanoyl ⇌ H+ + ddca + Glycerophosphoglycerol  (cytosol)
   Genes: BAY61_RS06270

40. Lysophospholipase L1 (2-acylglycerophosphoglycerol, n-C18:0) (periplasm), EC 3.1.1.5
   H2O + 1-Acyl-sn-glycero-3-phosphoglycerol octadecanoyl ⇌ H+ + ocdca + Glycerophosphoglycerol  (cytosol)
   Genes: BAY61_RS06270

41. Lysophospholipase L2 (2-acylglycerophosphoglycerol, n-C18:0), EC 3.1.1.5
   H2O + 2-Acyl-sn-glycero-3-phosphoglycerol octadecanoyl ⇌ H+ + ocdca + Glycerophosphoglycerol  (cytosol)
   Genes: BAY61_RS06270

42. Lysophospholipase L1 (2-acylglycerophosphoglycerol, n-C14:1) (periplasm), EC 3.1.1.5
   H2O + 1-Acyl-sn-glycero-3-phosphoglycerol tetradec-7-enoyl ⇌ H+ + Glycerophosphoglycerol + tetradecenoate  (cytosol)
   Genes: BAY61_RS06270

43. Lysophospholipase L2 (2-acylglycerophosphoglycerol, n-C14:0), EC 3.1.1.5
   H2O + 2-Acyl-sn-glycero-3-phosphoglycerol tetradecanoyl ⇌ H+ + Glycerophosphoglycerol + Myristic acid  (cytosol)
   Genes: BAY61_RS06270

44. Lysophospholipase L2 (2-acylglycerophosphoglycerol, n-C18:1), EC 3.1.1.5
   H2O + 2-Acyl-sn-glycero-3-phosphoglycerol octadec-11-enoyl ⇌ H+ + Glycerophosphoglycerol + octadecenoate  (cytosol)
   Genes: BAY61_RS06270

45. Lysophospholipase L1 (2-acylglycerophosphoglycerol, n-C14:0) (periplasm), EC 3.1.1.5
   H2O + 1-Acyl-sn-glycero-3-phosphoglycerol tetradecanoyl ⇌ H+ + Glycerophosphoglycerol + Myristic acid  (cytosol)
   Genes: BAY61_RS06270

46. Lysophospholipase L1 (2-acylglycerophosphoglycerol, n-C18:1) (periplasm), EC 3.1.1.5
   H2O + 1-Acyl-sn-glycero-3-phosphoglycerol octadec-11-enoyl ⇌ H+ + Glycerophosphoglycerol + octadecenoate  (cytosol)
   Genes: BAY61_RS06270

47. Lysophospholipase L2 (2-acylglycerophosphoglycerol, n-C16:1), EC 3.1.1.5
   H2O + 2-Acyl-sn-glycero-3-phosphoglycerol hexadec-9-enoyl ⇌ H+ + Glycerophosphoglycerol + hexadecenoate  (cytosol)
   Genes: BAY61_RS06270

48. Lysophospholipase L2 (2-acylglycerophosphoethanolamine, n-C16:1), EC 3.1.1.5
   H2O + 2-Acyl-sn-glycero-3-phosphoethanolamine hexadec-9-enoyl ⇌ H+ + Glycerophosphoethanolamine + hexadecenoate  (cytosol)
   Genes: BAY61_RS06270

49. Lysophospholipase L1 (2-acylglycerophosphoethanolamine, n-C14:1) (periplasm), EC 3.1.1.5
   H2O + 1-Acyl-sn-glycero-3-phosphoethanolamine tetradec-7-enoyl ⇌ H+ + Glycerophosphoethanolamine + tetradecenoate  (cytosol)
   Genes: BAY61_RS06270

50. 1-tetradecanoyl-sn-glycerol 3-phosphate O-acyltransferase (n-C14:0), EC 2.3.1.51
   H+ + Myristoyl-ACP + 1-tetradecanoyl-sn-glycerol 3-phosphate → ACP + 1,2-ditetradecanoyl-sn-glycerol 3-phosphate  (cytosol)
   Genes: BAY61_RS24190 and BAY61_RS01860 and BAY61_RS10610 and BAY61_RS08190 and BAY61_RS21230 and BAY61_RS06460 and BAY61_RS10795 and BAY61_RS04075

51. CDP-diacylglycerol synthetase (n-C14:0), EC 2.7.7.41
   CTP + 1,2-ditetradecanoyl-sn-glycerol 3-phosphate ⇌ PPi + H+ + CDP-1,2-ditetradecanoylglycerol  (cytosol)
   Genes: BAY61_RS07110

52. Phosphatidylserine syntase (n-C14:0), EC 2.7.8.8
   L-Serine + CDP-1,2-ditetradecanoylglycerol → CMP + 2 H+ + phosphatidylserine ditetradecanoyl  (cytosol)
   Genes: BAY61_RS28400

53. Phosphatidylserine decarboxylase (n-C14:0), EC 4.1.1.65
   2 H+ + phosphatidylserine ditetradecanoyl ⇌ CO2 + phosphatidylethanolamine ditetradecanoyl  (cytosol)
   Genes: BAY61_RS28395

54. 1-tetradecanoyl-sn-glycerol 3-phosphate O-acyltransferase (n-C12:0), EC 2.3.1.51
   H+ + Dodecanoyl-ACP + 1-dodecanoyl-sn-glycerol 3-phosphate → ACP + 1,2-didodecanoyl-sn-glycerol 3-phosphate  (cytosol)
   Genes: BAY61_RS24190 and BAY61_RS01860 and BAY61_RS10610 and BAY61_RS08190 and BAY61_RS21230 and BAY61_RS06460 and BAY61_RS10795 and BAY61_RS04075

55. CDP-diacylglycerol synthetase (n-C12:0), EC 2.7.7.41
   CTP + 1,2-didodecanoyl-sn-glycerol 3-phosphate ⇌ PPi + H+ + CDP-1,2-didodecanoylglycerol  (cytosol)
   Genes: BAY61_RS07110

56. Phosphatidylserine syntase (n-C12:0), EC 2.7.8.8
   L-Serine + CDP-1,2-didodecanoylglycerol → CMP + 2 H+ + phosphatidylserine didodecanoyl  (cytosol)
   Genes: BAY61_RS28400

57. Phosphatidylserine decarboxylase (n-C12:0), EC 4.1.1.65
   2 H+ + phosphatidylserine didodecanoyl ⇌ CO2 + phosphatidylethanolamine didodecanoyl  (cytosol)
   Genes: BAY61_RS28395

58. sn-Glycero-3-phosphocholine glycerophosphohydrolase, EC 3.1.4.2, 3.1.4.46
   H2O + Glycerophosphocholine → H+ + Glycerol-3-phosphate + Choline  (cytosol)
   Genes: BAY61_RS15765 and BAY61_RS28550 and BAY61_RS22685 and BAY61_RS31445 and BAY61_RS05670 and BAY61_RS30880

59. 1-hexadecanoyl-sn-glycerol 3-phosphate O-acyltransferase (n-C16:0), EC 2.3.1.51
   H+ + Palmitoyl-ACP + 1-hexadecanoyl-sn-glycerol 3-phosphate → ACP + 1,2-dihexadecanoyl-sn-glycerol 3-phosphate  (cytosol)
   Genes: BAY61_RS24190 and BAY61_RS01860 and BAY61_RS10610 and BAY61_RS08190 and BAY61_RS21230 and BAY61_RS06460 and BAY61_RS10795 and BAY61_RS04075

60. CDP-diacylglycerol synthetase (n-C16:0), EC 2.7.7.41
   CTP + 1,2-dihexadecanoyl-sn-glycerol 3-phosphate ⇌ PPi + H+ + CDP-1,2-dihexadecanoylglycerol  (cytosol)
   Genes: BAY61_RS07110

61. Phosphatidylserine syntase (n-C16:0), EC 2.7.8.8
   L-Serine + CDP-1,2-dihexadecanoylglycerol → CMP + 2 H+ + phosphatidylserine dihexadecanoyl  (cytosol)
   Genes: BAY61_RS28400

62. Phosphatidylserine decarboxylase (n-C16:0), EC 4.1.1.65
   2 H+ + phosphatidylserine dihexadecanoyl ⇌ CO2 + phosphatidylethanolamine dihexadecanoyl  (cytosol)
   Genes: BAY61_RS28395

63. Lysophospholipase L1 (2-acylglycerophosphotidate, n-C14:1) (periplasm), EC 3.1.1.5
   H2O + 1-tetradec-7-enoyl-sn-glycerol 3-phosphate → 2 H+ + Glycerol-3-phosphate + tetradecenoate  (cytosol)
   Genes: BAY61_RS06270

64. 1-tetradec-7-enoyl-sn-glycerol 3-phosphate O-acyltransferase (n-C14:1), EC 2.3.1.51
   H+ + Tetradecenoyl-ACP + 1-tetradec-7-enoyl-sn-glycerol 3-phosphate → ACP + 1,2-ditetradec-7-enoyl-sn-glycerol 3-phosphate  (cytosol)
   Genes: BAY61_RS24190 and BAY61_RS01860 and BAY61_RS10610 and BAY61_RS08190 and BAY61_RS21230 and BAY61_RS06460 and BAY61_RS10795 and BAY61_RS04075

65. CDP-diacylglycerol synthetase (n-C14:1), EC 2.7.7.41
   CTP + 1,2-ditetradec-7-enoyl-sn-glycerol 3-phosphate ⇌ PPi + H+ + CDP-1,2-ditetradec-7-enoylglycerol  (cytosol)
   Genes: BAY61_RS07110

66. Phosphatidylserine syntase (n-C14:1), EC 2.7.8.8
   L-Serine + CDP-1,2-ditetradec-7-enoylglycerol → CMP + 2 H+ + phosphatidylserine ditetradec-7-enoyl  (cytosol)
   Genes: BAY61_RS28400

67. Phosphatidylserine decarboxylase (n-C14:1), EC 4.1.1.65
   2 H+ + phosphatidylserine ditetradec-7-enoyl ⇌ CO2 + phosphatidylethanolamine ditetradec-7-enoyl  (cytosol)
   Genes: BAY61_RS28395

68. Lysophospholipase L2 (2-acylglycerophosphoglycerol, n-C14:1), EC 3.1.1.5
   H2O + 2-Acyl-sn-glycero-3-phosphoglycerol tetradec-7-enoyl → H+ + Glycerophosphoglycerol + tetradecenoate  (cytosol)
   Genes: BAY61_RS06270

69. 1-octadec-7-enoyl-sn-glycerol 3-phosphate O-acyltransferase (n-C18:1), EC 2.3.1.51
   H+ + Octadecenoyl-ACP + 1-octadec-11-enoyl-sn-glycerol 3-phosphate → ACP + 1,2-dioctadec-11-enoyl-sn-glycerol 3-phosphate  (cytosol)
   Genes: BAY61_RS24190 and BAY61_RS01860 and BAY61_RS10610 and BAY61_RS08190 and BAY61_RS21230 and BAY61_RS06460 and BAY61_RS10795 and BAY61_RS04075

70. CDP-diacylglycerol synthetase (n-C18:1), EC 2.7.7.41
   CTP + 1,2-dioctadec-11-enoyl-sn-glycerol 3-phosphate ⇌ PPi + H+ + CDP-1,2-dioctadec-11-enoylglycerol  (cytosol)
   Genes: BAY61_RS07110

71. Phosphatidylserine syntase (n-C18:1), EC 2.7.8.8
   L-Serine + CDP-1,2-dioctadec-11-enoylglycerol → CMP + 2 H+ + phosphatidylserine dioctadec-11-enoyl  (cytosol)
   Genes: BAY61_RS28400

72. Phosphatidylserine decarboxylase (n-C18:1), EC 4.1.1.65
   2 H+ + phosphatidylserine dioctadec-11-enoyl ⇌ CO2 + phosphatidylethanolamine dioctadec-11-enoyl  (cytosol)
   Genes: BAY61_RS28395

73. Lysophospholipase L2 (2-acylglycerophosphoethanolamine, n-C14:1), EC 3.1.1.5
   H2O + 2-Acyl-sn-glycero-3-phosphoethanolamine tetradec-7-enoyl → H+ + Glycerophosphoethanolamine + tetradecenoate  (cytosol)
   Genes: BAY61_RS06270

74. 1-octadecanoyl-sn-glycerol 3-phosphate O-acyltransferase (n-C18:0), EC 2.3.1.51
   2 H+ + Octadecanoyl-ACP + 1-octadecanoyl-sn-glycerol 3-phosphate → ACP + 1,2-dioctadecanoyl-sn-glycerol 3-phosphate  (cytosol)
   Genes: BAY61_RS24190 and BAY61_RS01860 and BAY61_RS10610 and BAY61_RS08190 and BAY61_RS21230 and BAY61_RS06460 and BAY61_RS10795 and BAY61_RS04075

75. CDP-diacylglycerol synthetase (n-C18:0), EC 2.7.7.41
   CTP + 1,2-dioctadecanoyl-sn-glycerol 3-phosphate ⇌ PPi + H+ + CDP-1,2-dioctadecanoylglycerol  (cytosol)
   Genes: BAY61_RS07110

76. Phosphatidylserine syntase (n-C18:0), EC 2.7.8.8
   L-Serine + CDP-1,2-dioctadecanoylglycerol → CMP + 2 H+ + phosphatidylserine dioctadecanoyl  (cytosol)
   Genes: BAY61_RS28400

77. Phosphatidylserine decarboxylase (n-C18:0), EC 4.1.1.65
   2 H+ + phosphatidylserine dioctadecanoyl ⇌ CO2 + phosphatidylethanolamine dioctadecanoyl  (cytosol)
   Genes: BAY61_RS28395

78. 1-hexadec-7-enoyl-sn-glycerol 3-phosphate O-acyltransferase (n-C16:1), EC 2.3.1.51
   H+ + Hexadecenoyl-ACP + 1-hexadec-9-enoyl-sn-glycerol 3-phosphate → ACP + 1,2-dihexadec-9-enoyl-sn-glycerol 3-phosphate  (cytosol)
   Genes: BAY61_RS24190 and BAY61_RS01860 and BAY61_RS10610 and BAY61_RS08190 and BAY61_RS21230 and BAY61_RS06460 and BAY61_RS10795 and BAY61_RS04075

79. CDP-diacylglycerol synthetase (n-C16:1), EC 2.7.7.41
   CTP + 1,2-dihexadec-9-enoyl-sn-glycerol 3-phosphate ⇌ PPi + H+ + CDP-1,2-dihexadec-9-enoylglycerol  (cytosol)
   Genes: BAY61_RS07110

80. Phosphatidylserine syntase (n-C16:1), EC 2.7.8.8
   L-Serine + CDP-1,2-dihexadec-9-enoylglycerol → CMP + 2 H+ + phosphatidylserine dihexadec-9-enoyl  (cytosol)
   Genes: BAY61_RS28400

81. Phosphatidylserine decarboxylase (n-C16:1), EC 4.1.1.65
   2 H+ + phosphatidylserine dihexadec-9-enoyl ⇌ CO2 + phosphatidylethanolamine dihexadec-9enoyl  (cytosol)
   Genes: BAY61_RS28395

82. Lysophospholipase L1 (2-acylglycerophosphoethanolamine, n-C18:0) (periplasm), EC 3.1.1.5
   H2O + H+ + L-2-Lysophosphatidylethanolamine → Glycerophosphoethanolamine + ocdca  (cytosol)
   Genes: BAY61_RS06270

83. Lysophospholipase L2 (2-acylglycerophosphotidate, n-C14:1), EC 3.1.1.5
   H2O + 2-tetradec-7-enoyl-sn-glycerol 3-phosphate → 2 H+ + Glycerol-3-phosphate + tetradecenoate  (cytosol)
   Genes: BAY61_RS06270